One subsystem of 2775506928_genes (wtscott31/megasphaera-mjr8396c-gem), a genome-scale metabolic model of an organism or community that the file does not name: 19 reactions and 2 genes.

reaction | equation | compartment | EC | gene rule | PMID
Succinyl-CoA:acetyl-CoA C-acyltransferase | CoA + 3-Oxoadipyl-CoA -> Acetyl-CoA + Succinyl-CoA | cytosol | 2.3.1.16, 2.3.1.9 | 2776382512 or 2776382513 | -
acetyl-CoA:propanoyl-CoA 2-C-acetyltransferase | Acetyl-CoA + Propionyl-CoA <-> CoA + 2-Methylacetoacetyl-CoA | cytosol | 2.3.1.16, 2.3.1.9 | 2776382512 or 2776382513 | -
butanoyl-CoA:acetyl-CoA C-butanoyltransferase | Acetyl-CoA + Butyryl-CoA <-> CoA + 3-Oxohexanoyl-CoA | cytosol | 2.3.1.16, 2.3.1.9 | 2776382512 or 2776382513 | -
Octanoyl-CoA:acetyl-CoA C-acyltransferase | Acetyl-CoA + Octanoyl-CoA <-> CoA + 3-Oxodecanoyl-CoA | cytosol | 2.3.1.16, 2.3.1.9 | 2776382512 or 2776382513 | -
myristoyl-CoA:acetylCoA C-myristoyltransferase | Acetyl-CoA + Myristoyl-CoA <-> CoA + 3-Oxopalmitoyl-CoA | cytosol | 2.3.1.16, 2.3.1.9 | 2776382512 or 2776382513 | -
Decanoyl-CoA:acetyl-CoA C-acyltransferase | Acetyl-CoA + Decanoyl-CoA <-> CoA + 3-Oxododecanoyl-CoA | cytosol | 2.3.1.16, 2.3.1.9 | 2776382512 or 2776382513 | -
Hexanoyl-CoA:acetyl-CoA C-acyltransferase | Acetyl-CoA + Hexanoyl-CoA <-> CoA + 3-Oxooctanoyl-CoA | cytosol | 2.3.1.16, 2.3.1.9 | 2776382512 or 2776382513 | -
rxn03796 | CoA + Benzoyl acetyl-CoA <-> H+ + Acetyl-CoA + Benzoyl-CoA | cytosol | 2.3.1.16, 2.3.1.9 | 2776382512 or 2776382513 | -
Acyl-CoA:acetyl-CoA C-acyltransferase | Acetyl-CoA + Acyl-CoA <-> CoA + 3-Oxoacyl-CoA | cytosol | 2.3.1.16, 2.3.1.9 | 2776382512 or 2776382513 | -
Lauroyl-CoA:acetyl-CoA C-acyltransferase | Acetyl-CoA + Lauroyl-CoA <-> CoA + 3-Oxotetradecanoyl-CoA | cytosol | 2.3.1.16, 2.3.1.9 | 2776382512 or 2776382513 | -
rxn07681 | Acetyl-CoA + OPC6-CoA <-> CoA + 3-Oxo-OPC8-CoA | cytosol | 2.3.1.16, 2.3.1.9 | 2776382512 or 2776382513 | -
rxn07685 | Acetyl-CoA + OPC4-CoA <-> CoA + 3-Oxo-OPC6-CoA | cytosol | 2.3.1.16, 2.3.1.9 | 2776382512 or 2776382513 | -
rxn07689 | Acetyl-CoA + (+)-7-Isojasmonic acid CoA <-> CoA + 3-Oxo-OPC4-CoA | cytosol | 2.3.1.16, 2.3.1.9 | 2776382512 or 2776382513 | -
rxn07727 | Acetyl-CoA + (4Z,7Z,10Z,13Z,16Z,19Z)-Docosahexaenoyl-CoA <-> CoA + (6Z,9Z,12Z,15Z,18Z,21Z)-3-Oxotetracosahexa-6,9,12,15,18,21-enoyl-CoA | cytosol | 2.3.1.16, 2.3.1.9 | 2776382512 or 2776382513 | -
rxn07743 | Acetyl-CoA + (4Z,7Z,10Z,13Z,16Z)-Docosapentaenoyl-CoA <-> CoA + (6Z,9Z,12Z,15Z,18Z)-3-Oxotetracosapenta-6,9,12,15,18-enoyl-CoA | cytosol | 2.3.1.16, 2.3.1.9 | 2776382512 or 2776382513 | -
7-methyl-3-oxo-6-octenoyl-CoA:acetyl-CoA C-acyltransferase | CoA + 7-Methyl-3-oxo-6-octenoyl-CoA <-> Acetyl-CoA + 5-Methylhex-4-enoyl-CoA | cytosol | 2.3.1.16, 2.3.1.9 | 2776382512 or 2776382513 | -
3-methylcrotonyl-CoA:acetyl-CoA C-acyltransferase | CoA + 5-Methyl-3-oxo-4-hexenoyl-CoA <-> H+ + Acetyl-CoA + Dimethylacryloyl-CoA | cytosol | 2.3.1.16, 2.3.1.9 | 2776382512 or 2776382513 | -
acetyl-CoA C-acyltransferase, putative / 3-ketoacyl-CoA thiolase, putative | CoA + 3alpha,7alpha-Dihydroxy-5beta-24-oxocholestanoyl-CoA -> Propionyl-CoA + Chenodeoxyglycocholoyl-CoA | cytosol | 2.3.1.16, 2.3.1.9 | 2776382512 or 2776382513 | -
3-ketoacyl-CoA thiolase | CoA + 3-Oxostearoyl-CoA -> H+ + Acetyl-CoA + Palmitoyl-CoA | cytosol | 2.3.1.16, 2.3.1.9 | 2776382512 or 2776382513 | -

Subsystem: 4-ethylphenol degradation (anaerobic)